645463.57 (emmamglass/PATHGENN): Aminobenzoate degradation
Organism: Clostridioides difficile R20291
4 reactions and 8 genes.
The model file names no subsystems; reactions are grouped by the subsystem or pathway that their identifiers have in BiGG, VMH, KEGG or MetaCyc, so a group may be only a fragment of its pathway.
Gene identifiers with a prefix, such as cdc:CD196_2518, appear to be sequence matches in KEGG and can belong to other species.

- 3-Hydroxy-5-oxohexanoate + Acetyl-CoA <=> 3-Hydroxy-5-oxohexanoyl-CoA + Acetate in the cytosol. 3-hydroxy-5-oxohexanoyl-CoA:acetate CoA-transferase (EC 2.8.3.-, 2.8.3.8), encoded by cdc:CD196_2518 or cdc:CD196_2519.
- Benzamide + H2O => NH3 + Benzoate in the cytosol. Acylamide aminohydrolase (EC 3.5.1.4), encoded by fbt:D770_25305 or lagg:B0E33_10030 or vei:Veis_0353.
- Cyanobenzene + 2 H2O <=> NH3 + Benzoate in the cytosol. Nitrile aminohydrolase (EC 3.5.5.1), encoded by lrs:PX52LOC_04805 or cdc:CD196_2686.
- 4-Hydroxybenzoate + H+ => Phenol + CO2 in the cytosol. 4-Hydroxybenzoate Carboxy-Lyase (Phenol-Forming) (EC 4.1.1.61), encoded by din:Selin_2041.

Genes: cdc:CD196_2518, cdc:CD196_2519, fbt:D770_25305, lagg:B0E33_10030, vei:Veis_0353, lrs:PX52LOC_04805, cdc:CD196_2686, din:Selin_2041